# Cardiolipin Biosynthesis CL(18:4(6Z,9Z,12Z,15Z)/20:5(5Z,8Z,11Z,14Z,17Z)/20:2(11Z,14Z)/22:5(4Z,7Z,10Z,13Z,16Z)) (SMP0220353, PW222046)

Organism: Homo sapiens
Category: Metabolite Pathway / Metabolic

## Reactions among these elements
1. Dihydroxyacetone phosphate + NADH => Glycerol 3-phosphate + NAD; enzyme: Glycerol-3-phosphate dehydrogenase [NAD(+)], cytoplasmic (GPD1)
2. Stearidonoyl-CoA + Glycerol 3-phosphate => Coenzyme A + LysoPA(18:4(6Z,9Z,12Z,15Z)/0:0); enzyme: Glycerol-3-phosphate acyltransferase (GPAM)
3. LysoPA(18:4(6Z,9Z,12Z,15Z)/0:0) + Eicosapentaenoyl-CoA => Coenzyme A + PA(18:4(6Z,9Z,12Z,15Z)/20:5(5Z,8Z,11Z,14Z,17Z)); enzyme: 1-Acyl-sn-glycerol-3-phosphate acyltransferase epsilon

## Proteins
Glycerol-3-phosphate dehydrogenase [NAD(+)], cytoplasmic (GPD1, P21695); 1-Acyl-sn-glycerol-3-phosphate acyltransferase epsilon (AGPAT5, Q9NUQ2); Phosphatidate cytidylyltransferase 2 (CDS2, O95674); CDP-diacylglycerol--glycerol-3-phosphate 3-phosphatidyltransferase, mitochondrial (PGS1, Q32NB8); Phosphatidylglycerophosphatase and protein-tyrosine phosphatase 1 (PTPMT1, Q8WUK0); Cardiolipin synthase (CRLS1, Q9UJA2); Glycerol-3-phosphate acyltransferase

## Genes in the diagram
GPAM

## Metabolites
Coenzyme A; Cytidine monophosphate; Cytidine triphosphate; Dihydroxyacetone phosphate; Eicosapentaenoyl-CoA; Glycerol 3-phosphate; Hydrogen Ion; LysoPA(18:4(6Z,9Z,12Z,15Z)/0:0); NAD; NADH; PA(18:4(6Z,9Z,12Z,15Z)/20:5(5Z,8Z,11Z,14Z,17Z)); PG(16:0/16:0); Phosphate; Pyrophosphate; Stearidonoyl-CoA; Water

## Description
Cardiolipin (CL) is an important component of the inner mitochondrial membrane where it constitutes about 20% of the total lipid composition. It is essential for the optimal function of numerous enzymes that are involved in mitochondrial energy metabolism (Wikipedia). Cardiolipin biosynthesis occurs mainly in the mitochondria, but there also exists an alternative synthesis route for CDP-diacylglycerol that takes place in the endoplasmic reticulum. This second route may supplement this pathway. All membrane-localized enzymes are coloured dark green in the image. First, dihydroxyacetone phosphate (or glycerone phosphate) from glycolysis is used by the cytosolic enzyme glycerol-3-phosphate dehydrogenase [NAD(+)] to synthesize sn-glycerol 3-phosphate. Second, the mitochondrial outer membrane enzyme glycerol-3-phosphate acyltransferase esterifies an acyl-group to the sn-1 position of sn-glycerol 3-phosphate to form 1-acyl-sn-glycerol 3-phosphate (lysophosphatidic acid or LPA). Third, the enzyme 1-acyl-sn-glycerol-3-phosphate acyltransferase converts LPA into phosphatidic acid (PA or 1,2-diacyl-sn-glycerol 3-phosphate) by esterifying an acyl-group to the sn-2 position of the glycerol backbone. PA is then transferred to the inner mitochondrial membrane to continue cardiolipin synthesis. Fourth, magnesium-dependent phosphatidate cytidylyltransferase catalyzes the conversion of PA into CDP-diacylglycerol. Fifth, CDP-diacylglycerol--glycerol-3-phosphate 3-phosphatidyltransferase synthesizes phosphatidylglycerophosphate (PGP). Sixth, phosphatidylglycerophosphatase and protein-tyrosine phosphatase dephosphorylates PGP to form phosphatidylglycerol (PG). Last, cardiolipin synthase catalyzes the synthesis of cardiolipin by transferring a phosphatidyl group from a second CDP-diacylglycerol to PG. It requires a divalent metal cation cofactor.

## References
PMID 16678169, PMID 21173190, PMID 22409430, PMID 18238778, PMID 24549054, PMID 7772607, PMID 14702039, PMID 17974005